One subsystem of Path2Models BMID000000141391, a genome-scale metabolic model of Rhodobacter capsulatus (strain ATCC BAA-309 / NBRC 16581 / SB1003): 6 reactions and 3 genes.
The model assigns no subsystems; reactions are grouped by the KEGG pathway of their KEGG reaction, so a group may be only a fragment of its pathway. Arrows are two-way because the pipeline did not curate directions.

reaction | equation | compartment | EC | gene rule | PMID
acrylamide hydro-lyase | H2O + acrylonitrile <=> acrylamide | intracellular | 4.2.1.66, 4.2.1.84 | - | -
R05551 | H2O + acrylamide <=> acrylate + NH4(+) | intracellular | 3.5.1.4, 3.5.1.49 | MetaCyc_GJIY_3374_MONOMER | -
Acrylonitrile aminohydrolase | H(+) + 2 H2O + acrylonitrile <=> H(+) + acrylate + NH4(+) | intracellular | 3.5.5.1, 3.5.5.5, 3.5.5.7 | - | -
4-Maleylacetoacetate cis-trans-isomerase | 4-maleylacetoacetate <=> 4-fumarylacetoacetate(2-) | intracellular | 5.2.1.2 | MetaCyc_GJIY_2799_MONOMER | -
4-fumarylacetoacetate fumarylhydrolase | H2O + 4-fumarylacetoacetate(2-) <=> H(+) + acetoacetate + fumarate(2-) | intracellular | 3.7.1.2 | MetaCyc_GJIY_2046_MONOMER | -
Homogentisate:oxygen 1,2-oxidoreductase (decyclizing) | H(+) + 4-maleylacetoacetate <=> homogentisate + dioxygen | intracellular | 1.13.11.5 | - | -

Subsystem: Styrene degradation